Lactobacillus rhamnosus strain Lrh43 (Tjmoutinho/Lactobacillus): Arginine and proline metabolism
Organism: Lacticaseibacillus rhamnosus
12 reactions and 10 genes.
The model file names no subsystems; reactions are grouped by the subsystem or pathway that their identifiers have in BiGG, VMH, KEGG or MetaCyc, so a group may be only a fragment of its pathway.

- ATP + L-Glutamate ⇌ ADP + L-Glutamyl 5-phosphate in the cytosol. ATP:L-glutamate 5-phosphotransferase (EC 2.7.2.11), encoded by 47715_._175_._peg_._1726.
- NADPH + H+ + L-Glutamyl 5-phosphate → NADP + Phosphate + L-Glutamate5-semialdehyde in the cytosol. L-glutamate-5-semialdehyde:NADP+ 5-oxidoreductase (phosphorylating) (EC 1.2.1.41), encoded by 47715_._175_._peg_._555.
- L-Glutamate5-semialdehyde → H2O + H+ + 1-Pyrroline-5-carboxylate in the cytosol. L-glutamate 5-semialdehyde dehydratase (spontaneous), no gene assigned.
- NADP + L-Proline ⇌ NADPH + 2 H+ + 1-Pyrroline-5-carboxylate in the cytosol. L-Proline:NADP+ 5-oxidoreductase (EC 1.5.1.2), encoded by 47715_._175_._peg_._1831.
- NAD + L-Proline ⇌ NADH + 2 H+ + 1-Pyrroline-5-carboxylate in the cytosol. L-Proline:NAD+ 5-oxidoreductase (EC 1.5.1.2), encoded by 47715_._175_._peg_._1831.
- L-Glutamate + L-Glutamate5-semialdehyde → 2-Oxoglutarate + Ornithine in the cytosol. L-Ornithine:2-oxo-acid aminotransferase (EC 2.6.1.13), no gene assigned.
- Ornithine + H+ → CO2 + Putrescine in the cytosol. L-ornithine carboxy-lyase (putrescine-forming) (EC 4.1.1.17), encoded by (47715_._175_._peg_._2020 or 47715_._175_._peg_._2611) or 47715_._175_._peg_._1848.
- L-Arginine + GABA ⇌ Ornithine + 4-Guanidinobutanoate in the cytosol. L-Arginine:4-aminobutanoate amidinotransferase (EC 2.1.4.1), encoded by 47715_._175_._peg_._2420.
- H2O + NADP + gamma-glutamyl-gamma-butyraldehyde → NADPH + 2 H+ + gamma-Glutamyl-GABA in the cytosol. gamma-glutamyl-gamma aminobutyric acid dehydrogenase (EC 1.2.1.-), encoded by 47715_._175_._peg_._1844.
- H2O + 4-Guanidinobutanamide → NH3 + 4-Guanidinobutanoate in the cytosol. 4-Guanidinobutanamide amidohydrolase (EC 3.5.1.4), encoded by 47715_._175_._peg_._1981 or 47715_._175_._peg_._320.
- H2O + NAD + 4-Aminobutanal → NADH + 2 H+ + GABA in the cytosol. 4-aminobutanal:NAD+ 1-oxidoreductase (EC 1.2.1.-, 1.2.1.19, 1.2.1.3), encoded by 47715_._175_._peg_._1844.
- H2O + NAD + gamma-glutamyl-gamma-butyraldehyde → NADH + 2 H+ + gamma-Glutamyl-GABA in the cytosol. rxn05126 (EC 1.2.1.-), encoded by 47715_._175_._peg_._1844.

Genes: 47715_._175_._peg_._1726, 47715_._175_._peg_._2020, 47715_._175_._peg_._2611, 47715_._175_._peg_._1848, 47715_._175_._peg_._1844, 47715_._175_._peg_._1981, 47715_._175_._peg_._320, 47715_._175_._peg_._1831, 47715_._175_._peg_._2420, 47715_._175_._peg_._555